Butanoate metabolism in an organism or community that the file does not name
Subsystem of heat_YPD_2 (sysyboom/iCNG99), a genome-scale metabolic model of an organism or community that the file does not name. It holds 3 reactions.
The model file names no subsystems; reactions are grouped by the subsystem or pathway that their identifiers have in BiGG, VMH, KEGG or MetaCyc, so a group may be only a fragment of its pathway.

1. 4-hydroxybutanoate:NADP+ oxidoreductase (R09281_c)
   4-Oxobutanoate + NADPH + H+ -> NADP + 4-Hydroxybutanoate  (cytosol)

2. Acetoacetate:CoA ligase (AMP-forming) (R01357_c)
   CoA + ATP + Acetoacetate -> H+ + PPi + AMP + Acetoacetyl-CoA  (cytosol)

3. 2-Hydroxyglutarate:(acceptor) 2-oxidoreductase (R03534_m)
   FADH2 + 2-Oxoglutarate -> H+ + FAD + 2-Hydroxyglutarate  (mitochondrion)